One subsystem of AGORA2 Streptococcus mutans GS 5, a genome-scale metabolic model of Streptococcus mutans GS 5, version 2.01: 55 reactions and 34 genes.

1. R07384
   CMP + 2 H+ + Plasmenylethanolamine ⇌ 1-Alkenyl-2-acylglycerol + CDP-ethanolamine(1-)  (cytosol)
   Genes: SMUGS5_RS02060 or WP_002265282.1
   MetaNetX MNXR17268

2. CDP-glycerol polyglycerophosphate glycerophosphotransferase
   N-Acetyl-beta-D-mannosaminyl-1,4-N-acetyl-D- glucosaminyldiphosphoundecaprenol + 45 CDPglycerol ⇌ 45 CMP + 45 H+ + Prenol-45n teichoic acid  (cytosol)
   MetaNetX MNXR28650

3. D-alanine-polyphosphoribitol ligase
   45 D-alanine + 45 ATP + Prenol-45n teichoic acid → 45 AMP + 45 H2O + 45 Diphosphate + Prenol-45n teichoic acid-alanine substituted  (cytosol)
   Genes: SMUGS5_RS07620 and SMUGS5_RS07625 and (dltC [WP_002262584.1] or SMUGS5_RS07615) and unknown gene
   MetaNetX MNXR28649

4. Teichoic acid D-alanine substituted export
   Peptidoglycan polymer (n-1 subunits) + Prenol-45n teichoic acid-alanine substituted ⇌ glycerol teichoic acid (n=45), linked, D-ala substituted + Undecaprenyl phosphate  (cytosol)
   MetaNetX MNXR28654

5. UDP-N-acetylglucosamine:undecaprenylphosphate N-acetylglucosamine -1-phosphate transferase, EC 2.7.8.33
   UDP-N-acetyl-alpha-D-glucosamine(2-) + Undecaprenyl phosphate → UMP + Undecaprenyl diphospho N-acetyl-glucosamine  (cytosol)
   Genes: SMUGS5_RS01075
   MetaNetX MNXR81467

6. Minor teichoic acid synthesis (n=30)
   H2O + 30 UDP-N-acetyl-D-galactosamine(2-) + 30 UDPglucose ⇌ minor teichoic acid (acetylgalactosamine glucose phosphate, n=30) + 30 UDP + 30 UMP  (cytosol)
   MetaNetX MNXR84311

7. phospho-N-acetylmuramoyl-pentapeptide-transferase (gamma-glutamate), EC 2.7.8.13
   UDP-N-acetylmuramoyl-L-alanyl-gamma-D-glutamyl-L-lysyl-D-alanyl-D-alanine + Undecaprenyl phosphate → Undecaprenyl-diphospho-N-acetylmuramoyl-L-alanyl-gamma-D-glutamyl-L-lysyl-D-alanyl-D-alanine + UMP  (cytosol)
   Genes: SMUGS5_RS02060 or WP_002265282.1
   MetaNetX MNXR55822

8. UDP-N-acetylglucosamine-N-acetylmuramyl-(pentapeptide)pyrophosphoryl-undecaprenol N-acetylglucosamine transferase, EC 2.4.1.227
   Undecaprenyl-diphospho-N-acetylmuramoyl-L-alanyl-gamma-D-glutamyl-L-lysyl-D-alanyl-D-alanine + UDP-N-acetyl-alpha-D-glucosamine(2-) → H+ + Undecaprenyl-diphospho-N-acetylmuramoyl-(N-acetylglucosamine)-L-alanyl-gamma-D-glutamyl-L-lysyl-D-alanyl-D-alanine + UDP  (cytosol)
   Genes: WP_002266313.1 or SMUGS5_RS02505
   MetaNetX MNXR55984

9. glutamine synthetase (uaaGgla), EC 6.3.1.2
   ATP + Ammonium + Undecaprenyl-diphospho-N-acetylmuramoyl-(N-acetylglucosamine)-L-alanyl-gamma-D-glutamyl-L-lysyl-D-alanyl-D-alanine → ADP + H+ + phosphate + Undecaprenyl-diphospho-N-acetylmuramoyl-(N-acetylglucosamine)-L-alanyl-D-isoglutaminyl-L-lysyl-D-alanyl-D-alanine  (cytosol)
   Genes: SMUGS5_RS01605
   MetaNetX MNXR83020

10. phospho-N-acetylmuramoyl-pentapeptide-transferase (meso-2,6-diaminopimelate), EC 2.7.8.13
   Undecaprenyl phosphate + UDP-N-acetylmuramoyl-L-alanyl-D-glutamyl-meso-2,6-diaminopimeloyl-D-alanyl-D-alanine → Undecaprenyl-diphospho-N-acetylmuramoyl-L-alanyl-D-glutamyl-meso-2,6-diaminopimeloyl-D-alanyl-D-alanine + UMP  (cytosol)
   Genes: SMUGS5_RS02060 or WP_002265282.1
   MetaNetX MNXR4101

11. UDP-N-acetylglucosamine-N-acetylmuramyl-(pentapeptide)pyrophosphoryl-undecaprenol N-acetylglucosamine transferase, EC 2.4.1.227
   UDP-N-acetyl-alpha-D-glucosamine(2-) + Undecaprenyl-diphospho-N-acetylmuramoyl-L-alanyl-D-glutamyl-meso-2,6-diaminopimeloyl-D-alanyl-D-alanine → H+ + Undecaprenyl-diphospho-N-acetylmuramoyl-(N-acetylglucosamine)-L-ala-D-glu-meso-2,6-diaminopimeloyl-D-ala-D-ala + UDP  (cytosol)
   Genes: WP_002266313.1 or SMUGS5_RS02505
   MetaNetX MNXR55985

12. glutamine synthetase (uaagmda), EC 6.3.1.2
   ATP + Ammonium + Undecaprenyl-diphospho-N-acetylmuramoyl-(N-acetylglucosamine)-L-ala-D-glu-meso-2,6-diaminopimeloyl-D-ala-D-ala → ADP + H+ + phosphate + Undecaprenyl-diphospho-N-acetylmuramoyl-(N-acetylglucosamine)-L-alanyl-D-glutaminyl-meso-2,6-diaminopimeloyl-D-alanyl-D-alanine  (cytosol)
   Genes: SMUGS5_RS01605
   MetaNetX MNXR83021

13. Peptidoglycan subunit synthesis
   Peptidoglycan polymer (n-1 subunits) + H+ + Undecaprenyl-diphospho-N-acetylmuramoyl-(N-acetylglucosamine)-L-ala-D-glu-meso-2,6-diaminopimeloyl-D-ala-D-ala → Peptidoglycan polymer (n subunits) + CO2 + Undecaprenyl diphosphate  (cytosol)
   Genes: SMUGS5_RS02115 or SMUGS5_RS08790 or SMUGS5_RS08980
   MetaNetX MNXR67415

14. undecaprenyl-diphosphatase, EC 3.6.1.27
   H2O + Undecaprenyl diphosphate → H+ + phosphate + Undecaprenyl phosphate  (cytosol)
   Genes: SMUGS5_RS01065 or WP_002280732.1
   MetaNetX MNXR55989

15. Teichoic acid glucose substituted export
   Peptidoglycan polymer (n-1 subunits) + Prenol-45n teichoic acid-glucose substituted ⇌ glycerol teichoic acid (n=45), linked, glucose substituted + Undecaprenyl phosphate  (cytosol)
   MetaNetX MNXR28653

16. Teichoic acid unsubstituted export
   Peptidoglycan polymer (n-1 subunits) + Prenol-45n teichoic acid ⇌ glycerol teichoic acid (n=45), linked, unsubstituted + Undecaprenyl phosphate  (cytosol)
   MetaNetX MNXR28652

17. Polyglycerol-phosphate alpha-glucosyltransferase
   Prenol-45n teichoic acid + 45 UDPglucose ⇌ 45 H+ + Prenol-45n teichoic acid-glucose substituted + 45 UDP  (cytosol)
   MetaNetX MNXR80491

18. Ethanolamine ammonia-lyase, EC 4.3.1.7
   Ethanolamine → Acetaldehyde + Ammonium  (cytosol)
   Genes: SMUGS5_RS00340 or WP_014834783.1
   Rhea 15316; KEGG R00749; MetaNetX MNXR97968

19. glucosamine-1-phosphate N-acetyltransferase, EC 2.3.1.157
   Acetyl-CoA + D-Glucosamine 1-phosphate → N-Acetyl-D-glucosamine 1-phosphate + CoA + H+  (cytosol)
   Genes: 1198676.3.1496_5_4.peg
   MetaNetX MNXR2417

20. glutamine synthetase (uaaAgld), EC 6.3.1.2
   ATP + Ammonium + Undecaprenyl-diphospho-N-acetylmuramoyl-(N-acetylglucosamine)-L-alanyl-D-glutamyl-L-lysyl-D-alanyl-D-alanine → ADP + H+ + phosphate + Undecaprenyl-diphospho-N-acetylmuramoyl-(N-acetylglucosamine)-L-alanyl-D-glutaminyl-L-lysyl-D-alanyl-D-alanine  (cytosol)
   Genes: SMUGS5_RS01605
   MetaNetX MNXR83019

21. Hexadecanoyl(palmitoyl)-glycerol-3-phosphate O-acyltransferase
   Glycerol 3-phosphate + fa6coa,Iso-C16:0 CoA Isohexadecanoyl-CoA ⇌ 1-hexadecanoyl-sn-glycerol 3-phosphate + CoA  (cytosol)
   Genes: WP_002268210.1 or (SMUGS5_RS00210 and SMUGS5_RS05425)
   MetaNetX MNXR80496

22. isoheptadecanoyl-UDP-glucosyltransferase (monoglucosyl)
   1,2-Diisoheptadecanoyl-sn-glycerol + UDPglucose ⇌ H+ + Monoglucosyl-1,2 diisoheptadecanoylglycerol + UDP  (cytosol)
   MetaNetX MNXR80528

23. isoheptadecanoyl-UDP-glucosyltransferase (diglucosyl)
   Monoglucosyl-1,2 diisoheptadecanoylglycerol + UDPglucose ⇌ Diglucosyl-1,2 diisoheptadecanoylglycerol + H+ + UDP  (cytosol)
   MetaNetX MNXR80519

24. isoheptadecanoyl-lipoteichoic acid synthesis (n=24), linked, unsubstituted, EC 2.7.8.12
   24 CDPglycerol + Diglucosyl-1,2 diisoheptadecanoylglycerol ⇌ 24 CMP + 24 H+ + Isoheptadecanoyllipoteichoic acid (n=24), linked, unsubstituted  (cytosol)
   MetaNetX MNXR28749

25. Isoheptadecanoyl-lipoteichoic acid synthesis n=24 linked glucose substituted
   Isoheptadecanoyllipoteichoic acid (n=24), linked, unsubstituted + 24 UDPglucose ⇌ 24 H+ + Isoheptadecanoyllipoteichoic acid (n=24), linked, glucose substituted + 24 UDP  (cytosol)
   MetaNetX MNXR80537

26. Isoheptadecanoyl-lipoteichoic acid synthesis n=24 unlinked D-alanine substituted
   24 D-alanine + 24 ATP + Isoheptadecanoyllipoteichoic acid (n=24), linked, unsubstituted → 24 AMP + 24 H2O + Isoheptadecanoyllipoteichoic acid (n=24), linked, D-alanine substituted + 24 Diphosphate  (cytosol)
   MetaNetX MNXR28776

27. isoheptadecanoyl-lipoteichoic acid synthesis (n=24), linked, N-acetylglucosamine substituted, EC 2.7.8.-
   Isoheptadecanoyllipoteichoic acid (n=24), linked, unsubstituted + 24 UDP-N-acetyl-alpha-D-glucosamine(2-) ⇌ 24 H+ + Isoheptadecanoyllipoteichoic acid (n=24), linked, N-acetyl-D-glucosamine + 24 UDP  (cytosol)
   Genes: SMUGS5_RS01075
   MetaNetX MNXR67457

28. phosphoglucosamine mutase, EC 5.4.2.10
   D-Glucosamine 1-phosphate ⇌ D-Glucosamine 6-phosphate  (cytosol)
   Genes: 1198676.3.1298_3.peg
   MetaNetX MNXR4183

29. Stearoyl-glycerol-3-phosphate O-acyltransferase
   Glycerol 3-phosphate + Stearoyl-CoA (n-C18:0CoA) → 1-octadecanoyl-sn-glycerol 3-phosphate + CoA  (cytosol)
   Genes: WP_002268210.1 or (SMUGS5_RS05425 and SMUGS5_RS00210)
   MetaNetX MNXR92341

30. Stearoyl-UDP-glucosyltransferase monoglucosyl
   1,2-Diacyl-sn-glycerol (dioctadecanoyl, n-C18:0) + UDPglucose → H+ + Monoglucosyl-1,2 distearoylglycerol + UDP  (cytosol)
   MetaNetX MNXR94335

31. Stearoyl-UDP-glucosyltransferase diglucosyl
   Monoglucosyl-1,2 distearoylglycerol + UDPglucose → Diglucosyl-1,2 distearoylglycerol + H+ + UDP  (cytosol)
   MetaNetX MNXR80518

32. stearoyl-lipoteichoic acid synthesis (n=24), linked, unsubstituted, EC 2.7.8.12
   24 CDPglycerol + Diglucosyl-1,2 distearoylglycerol ⇌ 24 CMP + 24 H+ + Stearoyllipoteichoic acid (n=24), linked, unsubstituted  (cytosol)
   MetaNetX MNXR28748

33. Stearoyl-lipoteichoic acsd synthesis n=24 linked glucose substituted
   Stearoyllipoteichoic acid (n=24), linked, unsubstituted + 24 UDPglucose ⇌ 24 H+ + Stearoyllipoteichoic acid (n=24), linked, glucose substituted + 24 UDP  (cytosol)
   MetaNetX MNXR80536

34. Stearoyl-lipoteichoic acid synthesis n=24 unlinked D-alanine substituted
   24 D-alanine + 24 ATP + Stearoyllipoteichoic acid (n=24), linked, unsubstituted → 24 AMP + 24 H2O + 24 Diphosphate + Stearoyllipoteichoic acid (n=24), linked, D-alanine substituted  (cytosol)
   MetaNetX MNXR28775

35. stearoyl-lipoteichoic acid synthesis (n=24), linked, N-acetylglucosamine substituted, EC 2.7.8.-
   Stearoyllipoteichoic acid (n=24), linked, unsubstituted + 24 UDP-N-acetyl-alpha-D-glucosamine(2-) ⇌ 24 H+ + Stearoyllipoteichoic acid (n=24), linked, N-acetyl-D-glucosamine + 24 UDP  (cytosol)
   Genes: SMUGS5_RS01075
   MetaNetX MNXR67456

36. Tetradecanoyl-CoA(myristoyl)-glycerol-3-phosphate O-acyltransferase
   Glycerol 3-phosphate + Tetradecanoyl-CoA (n-C14:0CoA) ⇌ 1-tetradecanoyl-sn-glycerol 3-phosphate + CoA  (cytosol)
   Genes: WP_002268210.1 or (SMUGS5_RS00210 and SMUGS5_RS05425)
   MetaNetX MNXR28660

37. DTDP-4-Dehydrorhamnose 3, 5-Epimerase, EC 5.1.3.13
   dTDP-4-dehydro-6-deoxy-alpha-D-glucose(2-) → dTDP-4-dehydro-6-deoxy-L-mannose(2-)  (cytosol)
   Genes: WP_002279603.1 or SMUGS5_RS06530
   MetaNetX MNXR74752

38. anteisoheptadecanoyl-lipoteichoic acid synthesis (n=24), linked, unsubstituted, EC 2.7.8.12
   24 CDPglycerol + Diglucosyl-1,2 dianteisoheptadecanoylglycerol ⇌ Anteisoheptadecanoyllipoteichoic acid (n=24), linked, unsubstituted + 24 CMP + 24 H+  (cytosol)
   MetaNetX MNXR28750

39. Anteisoheptadecanoyl-lipoteichoic acid synthesis n=24 linked glucose substituted
   Anteisoheptadecanoyllipoteichoic acid (n=24), linked, unsubstituted + 24 UDPglucose ⇌ Anteisoheptadecanoyllipoteichoic acid (n=24), linked, glucose substituted + 24 H+ + 24 UDP  (cytosol)
   MetaNetX MNXR80538

40. Anteisoheptadecanoyl-lipoteichoic acid synthesis n=24 unlinked D-alanine substituted
   Anteisoheptadecanoyllipoteichoic acid (n=24), linked, unsubstituted + 24 D-alanine + 24 ATP → Anteisoheptadecanoyllipoteichoic acid (n=24), linked, D-alanine substituted + 24 AMP + 24 H2O + 24 Diphosphate  (cytosol)
   MetaNetX MNXR28777

41. anteisoheptadecanoyl-lipoteichoic acid synthesis (n=24), linked, N-acetylglucosamine substituted, EC 2.7.8.-
   Anteisoheptadecanoyllipoteichoic acid (n=24), linked, unsubstituted + 24 UDP-N-acetyl-alpha-D-glucosamine(2-) ⇌ Anteisoheptadecanoyllipoteichoic acid (n=24), linked, N-acetyl-D-glucosamine + 24 H+ + 24 UDP  (cytosol)
   Genes: SMUGS5_RS01075
   MetaNetX MNXR67458

42. myristoyl-lipoteichoic acid synthesis (n=24), linked, N-acetylglucosamine substituted, EC 2.7.8.-
   Myristoyllipoteichoic acid (n=24), linked, unsubstituted + 24 UDP-N-acetyl-alpha-D-glucosamine(2-) ⇌ 24 H+ + Myristoyllipoteichoic acid (n=24), linked, N-acetyl-D-glucosamine + 24 UDP  (cytosol)
   Genes: SMUGS5_RS01075
   MetaNetX MNXR67455

43. palmitoyl-lipoteichoic acid synthesis (n=24), linked, N-acetylglucosamine substituted, EC 2.7.8.-
   Palmitoyllipoteichoic acid (n=24), linked, unsubstituted + 24 UDP-N-acetyl-alpha-D-glucosamine(2-) ⇌ 24 H+ + Palmitoyllipoteichoic acid (n=24), linked, N-acetyl-D-glucosamine + 24 UDP  (cytosol)
   Genes: SMUGS5_RS01075
   MetaNetX MNXR67454

44. anteisopentadecanoyl-lipoteichoic acid synthesis (n=24), linked, N-acetylglucosamine substituted, EC 2.7.8.-
   Anteisopentadecanoyllipoteichoic acid (n=24), linked, unsubstituted + 24 UDP-N-acetyl-alpha-D-glucosamine(2-) ⇌ Anteisopentadecanoyllipoteichoic acid (n=24), linked, N-acetyl-D-glucosamine + 24 H+ + 24 UDP  (cytosol)
   Genes: SMUGS5_RS01075
   MetaNetX MNXR67461

45. isotetradecanoyl-lipoteichoic acid synthesis (n=24), linked, N-acetylglucosamine substituted, EC 2.7.8.-
   Isotetradecanoyllipoteichoic acid (n=24), linked, unsubstituted + 24 UDP-N-acetyl-alpha-D-glucosamine(2-) ⇌ 24 H+ + Isotetradecanoyllipoteichoic acid (n=24), linked, N-acetyl-D-glucosamine + 24 UDP  (cytosol)
   Genes: SMUGS5_RS01075
   MetaNetX MNXR67459

46. isopentadecanoyl-lipoteichoic acid synthesis (n=24), linked, N-acetylglucosamine substituted, EC 2.7.8.-
   Isopentadecanoyllipoteichoic acid (n=24), linked, unsubstituted + 24 UDP-N-acetyl-alpha-D-glucosamine(2-) ⇌ 24 H+ + Isopentadecanoyllipoteichoic acid (n=24), linked, N-acetyl-D-glucosamine + 24 UDP  (cytosol)
   Genes: SMUGS5_RS01075
   MetaNetX MNXR67460

47. isohexadecanoyl-lipoteichoic acid synthesis (n=24), linked, N-acetylglucosamine substituted, EC 2.7.8.-
   Isohexadecanoyllipoteichoic acid (n=24), linked, unsubstituted + 24 UDP-N-acetyl-alpha-D-glucosamine(2-) ⇌ 24 H+ + Isohexadecanoyllipoteichoic acid (n=24), linked, N-acetyl-D-glucosamine + 24 UDP  (cytosol)
   Genes: SMUGS5_RS01075
   MetaNetX MNXR67462

48. UDP-N-acetylenolpyruvoylglucosamine reductase, EC 1.1.1.158
   H+ + NADPH + UDP-N-acetyl-3-O-(1-carboxyvinyl)-D-glucosamine → NADP+ + UDP-N-acetylmuramate  (cytosol)
   Genes: murB [WP_002262836.1] or SMUGS5_RS04370
   MetaNetX MNXR55988

49. UDP-N-acetylmuramoyl-L-alanine synthetase, EC 6.3.2.8
   L-alanine + ATP + UDP-N-acetylmuramate → ADP + H+ + phosphate + UDP-N-acetylmuramoyl-L-alanine  (cytosol)
   Genes: SMUGS5_RS07805
   MetaNetX MNXR55986

50. UDP-N-acetylmuramoyl-L-alanyl-D-glutamate synthetase, EC 6.3.2.9
   ATP + D-Glutamate + UDP-N-acetylmuramoyl-L-alanine → ADP + H+ + phosphate + UDP-N-acetylmuramoyl-L-alanyl-D-glutamate  (cytosol)
   Genes: murD [WP_002270156.1] or SMUGS5_RS02500
   MetaNetX MNXR5205

51. UDP-N-acetylmuramoyl-L-alanyl-D-glutamate:L-lysine ligase
   ATP + L-lysine + UDP-N-acetylmuramoyl-L-alanyl-D-glutamate ⇌ ADP + H+ + phosphate + UDP-N-acetylmuramoyl-L-alanyl-alpha-D-glutamyl-L-lysine  (cytosol)
   Genes: SMUGS5_RS01380 or WP_002268013.1

52. UDP-N-acetylmuramoyl-L-alanyl-D-glutamyl-meso-2,6-diaminopimelate synthetase, EC 6.3.2.13
   meso-2,6-Diaminoheptanedioate + ATP + UDP-N-acetylmuramoyl-L-alanyl-D-glutamate → ADP + H+ + phosphate + UDP-N-acetylmuramoyl-L-alanyl-D-gamma-glutamyl-meso-2,6-diaminopimelate  (cytosol)
   Genes: I6L88_RS01375 [WP_002280180.1]
   MetaNetX MNXR5186

53. UDP-N-acetylmuramoyl-L-alanyl-D-glutamyl-meso-2,6-diaminopimeloyl-D-alanyl-D-alanine synthetase, EC 6.3.2.15
   D-Alanyl-D-alanine + ATP + UDP-N-acetylmuramoyl-L-alanyl-D-gamma-glutamyl-meso-2,6-diaminopimelate → ADP + H+ + phosphate + UDP-N-acetylmuramoyl-L-alanyl-D-glutamyl-meso-2,6-diaminopimeloyl-D-alanyl-D-alanine  (cytosol)
   MetaNetX MNXR5251

54. Undecaprenyl diphosphate synthase, EC 2.5.1.31
   Farnesyl diphosphate + 8 Isopentenyl diphosphate → 8 Diphosphate + Undecaprenyl diphosphate  (cytosol)
   Genes: SMUGS5_RS08140
   MetaNetX MNXR55990

55. URFGTT, EC 2.1.1.-
   2-Octaprenyl-6-methoxy-1,4-benzoquinone + S-Adenosyl-L-methionine → 2-Octaprenyl-3-methyl-6-methoxy-1,4-benzoquinone + S-Adenosyl-L-homocysteine + H+  (cytosol)
   Genes: 1198676.3.1184_13.peg
   MetaNetX MNXR56039

Subsystem: Cell wall biosynthesis